Lactobacillus casei UCD174 (Tjmoutinho/Lactobacillus): Purine metabolism
Organism: Lacticaseibacillus casei UCD174
52 reactions and 41 genes.
The model file names no subsystems; reactions are grouped by the subsystem or pathway that their identifiers have in BiGG, VMH, KEGG or MetaCyc, so a group may be only a fragment of its pathway.

1. ATP phosphohydrolase (protein-secreting), EC 3.6.1.15, 3.6.1.3, 3.6.1.5
   H2O + ATP -> ADP + Phosphate + H+  (cytosol)
   Genes: 1051659_._3_._peg_._2238 or 1051659_._3_._peg_._2932

2. guanosine-3',5'-bis(diphosphate) 3'-diphosphohydrolase, EC 3.1.7.2
   H2O + Guanosine 3',5'-bis(diphosphate) -> PPi + GDP  (cytosol)
   Genes: 1051659_._3_._peg_._1684

3. ATP:AMP phosphotransferase, EC 2.7.4.3
   ATP + AMP + H+ <-> 2 ADP  (cytosol)
   Genes: 1051659_._3_._peg_._2781

4. 2'-Deoxyguanosine 5'-triphosphate:oxydized-thioredoxin 2'-oxidoreductase, EC 1.17.4.2
   GTP + trdrd -> H2O + dGTP + trdox  (cytosol)
   Genes: 1051659_._3_._peg_._230

5. ATP:dGDP phosphotransferase, EC 2.7.4.6
   ATP + dGDP <-> ADP + dGTP  (cytosol)
   Genes: 1051659_._3_._peg_._2422

6. ATP:deoxyguanosine 5'-phosphotransferase, EC 2.7.1.113
   ATP + Deoxyguanosine <-> ADP + H+ + dGMP  (cytosol)
   Genes: (1051659_._3_._peg_._1294 and 1051659_._3_._peg_._1294) or 1051659_._3_._peg_._1294

7. ATP:(d)GMP phosphotransferase, EC 2.7.4.12, 2.7.4.8
   ATP + H+ + dGMP <-> ADP + dGDP  (cytosol)
   Genes: 1051659_._3_._peg_._1778 or 1051659_._3_._peg_._1778

8. 5-phosphoribosylamine:diphosphate phospho-alpha-D-ribosyltransferase (glutamate-amidating), EC 2.4.2.14
   H2O + L-Glutamine + PRPP -> PPi + L-Glutamate + H+ + 5-Phosphoribosylamine  (cytosol)
   Genes: 1051659_._3_._peg_._1915 or 1051659_._3_._peg_._181

9. 5-Phospho-D-ribosylamine:glycine ligase (ADP-forming), EC 6.3.4.13
   ATP + Glycine + 5-Phosphoribosylamine -> ADP + Phosphate + H+ + GAR  (cytosol)
   Genes: 1051659_._3_._peg_._1910

10. 10-Formyltetrahydrofolate:5'-phosphoribosylglycinamide formyltransferase, EC 2.1.2.2
   10-Formyltetrahydrofolate + GAR <-> H+ + Tetrahydrofolate + N-Formyl-GAR  (cytosol)
   Genes: (1051659_._3_._peg_._1912 or 1051659_._3_._peg_._1913) or (1051659_._3_._peg_._1912 or 1051659_._3_._peg_._1913)

11. 10-Formyltetrahydrofolate:5'-phosphoribosyl-5-amino-4-imidazolecarboxamide formyltransferase, EC 2.1.2.3
   10-Formyltetrahydrofolate + AICAR <-> Tetrahydrofolate + FAICAR  (cytosol)
   Genes: 1051659_._3_._peg_._1911 and 1051659_._3_._peg_._1911

12. IMP 1,2-hydrolase (decyclizing), EC 2.1.2.3, 3.5.4.10
   H2O + IMP <-> FAICAR  (cytosol)
   Genes: 1051659_._3_._peg_._1911 and 1051659_._3_._peg_._1911

13. 5'-Phosphoribosylformylglycinamide:L-glutamine amido-ligase (ADP-forming), EC 6.3.5.3
   H2O + ATP + L-Glutamine + N-Formyl-GAR -> ADP + Phosphate + L-Glutamate + H+ + 5'-Phosphoribosylformylglycinamidine  (cytosol)
   Genes: (1051659_._3_._peg_._1916 or 1051659_._3_._peg_._1917) and 1051659_._3_._peg_._1918 and 1051659_._3_._peg_._1919

14. 2-(Formamido)-N1-(5-phosphoribosyl)acetamidine cyclo-ligase (ADP-forming), EC 6.3.3.1
   ATP + 5'-Phosphoribosylformylglycinamidine <-> ADP + Phosphate + H+ + AIR  (cytosol)
   Genes: 1051659_._3_._peg_._1914 or 1051659_._3_._peg_._1914

15. ATP:GDP phosphotransferase, EC 2.7.4.6
   ATP + GDP <-> ADP + GTP  (cytosol)
   Genes: 1051659_._3_._peg_._2422

16. guanosine:phosphate alpha-D-ribosyltransferase, EC 2.4.2.1, 2.4.2.15
   Phosphate + Guanosine <-> Guanine + Ribose 1-phosphate  (cytosol)
   Genes: 1051659_._3_._peg_._378

17. GMP:diphosphate 5-phospho-alpha-D-ribosyltransferase, EC 2.4.2.22, 2.4.2.7, 2.4.2.8
   PRPP + Guanine -> PPi + H+ + GMP  (cytosol)
   Genes: 1051659_._3_._peg_._2836

18. inosine-5'-phosphate:NADP+ oxidoreductase (aminating), EC 1.6.6.8, 1.7.1.7
   NADPH + 2 H+ + GMP -> NADP + NH3 + IMP  (cytosol)
   Genes: 1051659_._3_._peg_._948

19. IMP:L-aspartate ligase (GDP-forming), EC 6.3.4.4
   GTP + L-Aspartate + IMP -> Phosphate + GDP + 2 H+ + Adenylosuccinate  (cytosol)
   Genes: 1051659_._3_._peg_._220

20. N6-(1,2-dicarboxyethyl)AMP AMP-lyase (fumarate-forming), EC 4.3.2.2
   Adenylosuccinate <-> AMP + Fumarate  (cytosol)
   Genes: 1051659_._3_._peg_._1177 or 1051659_._3_._peg_._1177

21. 1-(5'-Phosphoribosyl)-5-amino-4-(N-succinocarboxamide)-imidazole AMP-lyase, EC 4.3.2.2
   SAICAR <-> H+ + Fumarate + AICAR  (cytosol)
   Genes: 1051659_._3_._peg_._1177 or 1051659_._3_._peg_._1177

22. IMP:NAD+ oxidoreductase, EC 1.1.1.205
   H2O + NAD + IMP <-> NADH + H+ + XMP  (cytosol)
   Genes: 1051659_._3_._peg_._322

23. ATP:GMP phosphotransferase, EC 2.7.4.8
   ATP + H+ + GMP <-> ADP + GDP  (cytosol)
   Genes: 1051659_._3_._peg_._1778 or 1051659_._3_._peg_._1778

24. Deoxyguanosine:orthophosphate ribosyltransferase, EC 2.4.2.1, 2.4.2.4
   Phosphate + Deoxyguanosine <-> Guanine + deoxyribose-1-phosphate  (cytosol)
   Genes: 1051659_._3_._peg_._378

25. Guanine aminohydrolase, EC 3.5.4.3
   H2O + H+ + Guanine -> NH3 + XAN  (cytosol)
   Genes: 1051659_._3_._peg_._1221 or 1051659_._3_._peg_._2471

26. XMP:pyrophosphate phosphoribosyltransferase, EC 2.4.2.22, 2.4.2.8
   PRPP + XAN -> PPi + H+ + XMP  (cytosol)
   Genes: 1051659_._3_._peg_._2836 or 1051659_._3_._peg_._1174

27. Xanthosine:orthophosphate ribosyltransferase, EC 2.4.2.-, 2.4.2.1
   Phosphate + Xanthosine <-> XAN + Ribose 1-phosphate  (cytosol)
   Genes: 1051659_._3_._peg_._378

28. inosine:phosphate alpha-D-ribosyltransferase, EC 2.4.2.1, 2.4.2.15
   Phosphate + Inosine <-> HYXN + Ribose 1-phosphate  (cytosol)
   Genes: 1051659_._3_._peg_._378

29. IMP:diphosphate phospho-D-ribosyltransferase, EC 2.4.2.8
   PRPP + HYXN -> PPi + H+ + IMP  (cytosol)
   Genes: 1051659_._3_._peg_._2836

30. Deoxyinosine:orthophosphate ribosyltransferase, EC 2.4.2.1, 2.4.2.4
   Phosphate + Deoxyinosine <-> HYXN + deoxyribose-1-phosphate  (cytosol)
   Genes: 1051659_._3_._peg_._378

31. Deoxyadenosine:orthophosphate ribosyltransferase, EC 2.4.2.1
   Phosphate + Deoxyadenosine <-> Adenine + deoxyribose-1-phosphate  (cytosol)
   Genes: 1051659_._3_._peg_._378

32. AMP:diphosphate phospho-D-ribosyltransferase, EC 2.4.2.7, 2.4.2.8
   PRPP + Adenine -> PPi + AMP + H+  (cytosol)
   Genes: 1051659_._3_._peg_._1702

33. Adenosine:phosphate alpha-D-ribosyltransferase, EC 2.4.2.1
   Phosphate + Adenosine <-> Adenine + Ribose 1-phosphate  (cytosol)
   Genes: 1051659_._3_._peg_._378

34. urate-3-ribonucleoside:phosphate D-ribosyltransferase, EC 2.4.2.16
   Phosphate + Urate-3-ribonucleoside <-> Urate + Ribose 1-phosphate  (cytosol)
   Genes: 1051659_._3_._peg_._2470

35. 1-(5-Phosphoribosyl)-5-amino-4-carboxyimidazole:L-aspartate ligase (ADP-forming), EC 6.3.2.6
   ATP + L-Aspartate + 5'-Phosphoribosyl-4-carboxy-5-aminoimidazole -> ADP + Phosphate + H+ + SAICAR  (cytosol)
   Genes: 1051659_._3_._peg_._1920 or 1051659_._3_._peg_._1914

36. ATP:IDP phosphotransferase, EC 2.7.4.6
   ATP + IDP <-> ADP + ITP  (cytosol)
   Genes: 1051659_._3_._peg_._2422

37. ADPribose ribophosphohydrolase, EC 3.6.1.-, 3.6.1.13, 3.6.1.21
   H2O + ADPribose -> AMP + 2 H+ + ribose-5-phosphate  (cytosol)
   Genes: 1051659_._3_._peg_._1374 or 1051659_._3_._peg_._1577

38. ATP:deoxyadenosine 5'-phosphotransferase, EC 2.7.1.76
   ATP + Deoxyadenosine <-> ADP + H+ + dAMP  (cytosol)
   Genes: 1051659_._3_._peg_._1294 and 1051659_._3_._peg_._1294

39. ATP:dAMP phosphotransferase, EC 2.7.4.11, 2.7.4.3
   ATP + H+ + dAMP <-> ADP + dADP  (cytosol)
   Genes: 1051659_._3_._peg_._2781

40. ATP:dADP phosphotransferase, EC 2.7.4.6
   ATP + dADP <-> ADP + dATP  (cytosol)
   Genes: 1051659_._3_._peg_._2422

41. 2'-Deoxyadenosine 5'-diphosphate:oxidized-thioredoxin 2'-oxidoreductase, EC 1.17.4.1
   ADP + trdrd -> H2O + dADP + trdox  (cytosol)
   Genes: 1051659_._3_._peg_._1614 and 1051659_._3_._peg_._1615 and 1051659_._3_._peg_._798

42. ATP:GTP 3'-diphosphotransferase, EC 2.7.6.5
   ATP + GTP <-> AMP + 2 H+ + Guanosine 5'-triphosphate,3'-diphosphate  (cytosol)
   Genes: 1051659_._3_._peg_._1684 or 1051659_._3_._peg_._937

43. ATP diphosphate-lyase (cyclizing; 3',5'-cyclic-AMP-forming), EC 4.6.1.1
   ATP -> PPi + H+ + cAMP  (cytosol)
   Genes: 1051659_._3_._peg_._936 or 1051659_._3_._peg_._936

44. 2',3'-Cyclic AMP 3'-nucleotidohydrolase, EC 3.1.4.16
   H2O + 2',3'-Cyclic AMP -> H+ + 3'-AMP  (cytosol)
   Genes: 1051659_._3_._peg_._1444

45. 2',3'-Cyclic GMP 3'-nucleotidohydrolase, EC 3.1.4.16
   H2O + 2',3'-Cyclic GMP -> H+ + Gp  (cytosol)
   Genes: 1051659_._3_._peg_._1444

46. ATP:adenosine 5'-phosphotransferase, EC 2.7.1.20, 2.7.1.74
   ATP + Adenosine <-> ADP + AMP + H+  (cytosol)
   Genes: 1051659_._3_._peg_._1870

47. 2'-Deoxyguanosine 5'-diphosphate:oxidized-thioredoxin 2'-oxidoreductase, EC 1.17.4.1
   GDP + trdrd -> H2O + dGDP + trdox  (cytosol)
   Genes: 1051659_._3_._peg_._1614 and 1051659_._3_._peg_._1615 and 1051659_._3_._peg_._798

48. 5-Hydroxyisourate amidohydrolase, EC 3.5.2.17
   H2O + 5-Hydroxyisourate -> H+ + 5-Hydroxy-2-oxo-4-ureido-2,5-dihydro-1H-imidazole-5-carboxylate  (cytosol)
   Genes: 1051659_._3_._peg_._1599

49. rxn04457
   5-Hydroxy-2-oxo-4-ureido-2,5-dihydro-1H-imidazole-5-carboxylate -> CO2 + (R)-Allantoin  (cytosol)

50. Deoxyadenosine aminohydrolase, EC 3.5.4.4
   H2O + H+ + Deoxyadenosine -> NH3 + Deoxyinosine  (cytosol)
   Genes: 1051659_._3_._peg_._2471

51. Adenosine aminohydrolase, EC 3.5.4.4
   H2O + H+ + Adenosine -> NH3 + Inosine  (cytosol)
   Genes: 1051659_._3_._peg_._2471

52. 2'-Deoxyadenosine 5'-triphosphate:oxydized-thioredoxin 2'-oxidoreductase, EC 1.17.4.2
   ATP + trdrd -> H2O + dATP + trdox  (cytosol)
   Genes: 1051659_._3_._peg_._230

Genes: 1051659_._3_._peg_._2836, 1051659_._3_._peg_._2238, 1051659_._3_._peg_._2932, 1051659_._3_._peg_._378, 1051659_._3_._peg_._1177, 1051659_._3_._peg_._1684, 1051659_._3_._peg_._948, 1051659_._3_._peg_._2781, 1051659_._3_._peg_._230, 1051659_._3_._peg_._1294, 1051659_._3_._peg_._1702, 1051659_._3_._peg_._1915, 1051659_._3_._peg_._181, 1051659_._3_._peg_._2422, 1051659_._3_._peg_._220, 1051659_._3_._peg_._1778, 1051659_._3_._peg_._1920, 1051659_._3_._peg_._1914, 1051659_._3_._peg_._1174, 1051659_._3_._peg_._1911, 1051659_._3_._peg_._1374, 1051659_._3_._peg_._1577, 1051659_._3_._peg_._1910, 1051659_._3_._peg_._2470, 1051659_._3_._peg_._1614, 1051659_._3_._peg_._1615, 1051659_._3_._peg_._798, 1051659_._3_._peg_._937, 1051659_._3_._peg_._936, 1051659_._3_._peg_._1444, 1051659_._3_._peg_._322, 1051659_._3_._peg_._1916, 1051659_._3_._peg_._1917, 1051659_._3_._peg_._1918, 1051659_._3_._peg_._1919, 1051659_._3_._peg_._1870, 1051659_._3_._peg_._1599, 1051659_._3_._peg_._1221, 1051659_._3_._peg_._2471, 1051659_._3_._peg_._1912, 1051659_._3_._peg_._1913